A KEGG organism pathway
Organism: Rhodoferax sp. GW822-FHT02A01 (Prokaryotes > Bacteria > Betaproteobacteria > Rhodoferax)
Projected from a reference pathway through KEGG orthologs, so not all of it need apply to this organism.
Only part of this genome's gene assignments is listed here.

Genes
* dnaN (AAGF34_08575): DNA polymerase III subunit beta [K02338; EC 2.7.7.7]
* rnhB (AAGF34_17840): ribonuclease HII [K03470; EC 3.1.26.4]

The pathway described above: DNA replication - Rhodoferax sp. GW822-FHT02A01
KEGG pathway rhog03030
Class: Genetic Information Processing > Replication and repair
